A KEGG organism pathway
Organism: Limosilactobacillus fermentum CECT 5716 (Prokaryotes > Bacteria > Bacilli > Limosilactobacillus) (part 3 of 3)
The steps and any description are KEGG's general ones. This genome's genes are matched to them by orthology.

[Further reactions]
- D-Alanine <=> O-D-Alanyl-poly(ribitol phosphate). ATP + D-Alanine + Poly(ribitol phosphate) <=> AMP + Diphosphate + O-D-Alanyl-poly(ribitol phosphate) (R02718, EC 6.1.1.13). Catalysed by D-alanine--poly(phosphoribitol) ligase subunit 1: LC40_0046.
- L-Cysteine + [Enzyme]-cysteine <=> [Enzyme]-S-sulfanylcysteine. [Enzyme]-cysteine + L-Cysteine <=> [Enzyme]-S-sulfanylcysteine + L-Alanine (R07460, EC 2.8.1.7). Catalysed by cysteine desulfurase: LC40_0337, LC40_0521.
- Pyruvate <=> (R)-Lactate. (R)-Lactate + Quinone <=> Pyruvate + Hydroquinone (R11591, EC 1.1.5.12). Catalysed by D-lactate dehydrogenase (quinone): LC40_1126.
- Phosphoenolpyruvate <=> Pyruvate. Nucleoside triphosphate + Pyruvate <=> NDP + Phosphoenolpyruvate (R02320, EC 2.7.1.40). Catalysed by pyruvate kinase: LC40_0571.
- 2-Oxoglutarate <=> Succinyl-CoA. 2-Oxoglutarate + CoA + NAD+ <=> Succinyl-CoA + CO2 + NADH + H+ (R08549, EC 1.2.1.105). Catalysed by dihydrolipoyl dehydrogenase: LC40_0740.
- 2-Phenylacetamide <=> Phenylacetic acid. 2-Phenylacetamide + H2O <=> Phenylacetic acid + Ammonia (R02540, EC 3.5.1.4). Catalysed by amidase: LC40_0762.
- GTP <=> Guanosine 3'-diphosphate 5'-triphosphate. ATP + GTP <=> AMP + Guanosine 3'-diphosphate 5'-triphosphate (R00429, EC 2.7.6.5). Catalysed by GTP diphosphokinase / guanosine-3',5'-bis(diphosphate) 3'-diphosphatase: LC40_0534.
- Guanosine 3'-diphosphate 5'-triphosphate <=> Guanosine 3',5'-bis(diphosphate). Guanosine 3'-diphosphate 5'-triphosphate + H2O <=> Guanosine 3',5'-bis(diphosphate) + Orthophosphate (R03409, EC 3.6.1.11, 3.6.1.40). Catalysed by exopolyphosphatase / guanosine-5'-triphosphate,3'-diphosphate pyrophosphatase: LC40_0209, LC40_0211.
- Guanosine 3',5'-bis(diphosphate) <=> GDP. Guanosine 3',5'-bis(diphosphate) + H2O <=> GDP + Diphosphate (R00336, EC 3.1.7.2). Catalysed by GTP diphosphokinase / guanosine-3',5'-bis(diphosphate) 3'-diphosphatase: LC40_0534.
- GDP <=> GTP. GTP + Pyruvate <=> GDP + Phosphoenolpyruvate (R00430, EC 2.7.1.40). Catalysed by pyruvate kinase: LC40_0571.
- GTP <=> dGTP. GTP + Formate <=> dGTP + CO2 + H2O (R11633, EC 1.1.98.6). Catalysed by ribonucleoside-triphosphate reductase (formate): LC40_0867.
- Tetrahydrofolate <=> 10-Formyltetrahydrofolate. L-Methionyl-tRNA + 10-Formyltetrahydrofolate <=> Tetrahydrofolate + N-Formylmethionyl-tRNA (R03940, EC 2.1.2.9). Catalysed by methionyl-tRNA formyltransferase: LC40_0810.
- dATP <=> dADP. dATP + Pyruvate <=> dADP + Phosphoenolpyruvate (R01138, EC 2.7.1.40). Catalysed by pyruvate kinase: LC40_0571.
- ATP <=> dATP. ATP + Formate <=> dATP + CO2 + H2O (R11634, EC 1.1.98.6). Catalysed by ribonucleoside-triphosphate reductase (formate): LC40_0867.
- IMP <=> GMP. IMP + Ammonia + NADP+ <=> GMP + NADPH + H+ (R01134, EC 1.7.1.7). Catalysed by GMP reductase: LC40_0033.
- Dimethylallyl diphosphate <=> tRNA containing 6-isopentenyladenosine. Dimethylallyl diphosphate + tRNA adenine <=> Diphosphate + tRNA containing 6-isopentenyladenosine (R01122, EC 2.5.1.75). Catalysed by tRNA dimethylallyltransferase: LC40_0824.
- alpha-D-Glucose <=> D-Fructose (R00878, EC 5.3.1.5). Catalysed by xylose isomerase: LC40_0284.
- D-Fructose <=> D-Fructose 6-phosphate. ATP + D-Fructose <=> ADP + D-Fructose 6-phosphate (R00760, EC 2.7.1.4). Catalysed by fructokinase: LC40_1068.
- D-Mannose <=> D-Mannose 6-phosphate. Protein N(pi)-phospho-L-histidine + D-Mannose <=> Protein histidine + D-Mannose 6-phosphate (R02630, EC 2.7.1.191). Catalysed by mannose PTS system EIIAB component: LC40_0274; mannose PTS system EIIC component: LC40_0275; mannose PTS system EIID component: LC40_0276.
- alpha-D-Glucose <=> beta-D-Glucose (R01602, EC 5.1.3.3). Catalysed by aldose 1-epimerase: LC40_1053.
- beta-D-Glucose <=> beta-D-Glucose 6-phosphate. ATP + beta-D-Glucose <=> ADP + beta-D-Glucose 6-phosphate (R01600, EC 2.7.1.2). Catalysed by glucokinase: LC40_0825.
- alpha-D-Glucose <=> Dextrin. Dextrin + H2O <=> D-Glucose + Dextrin (R01791, EC 3.2.1.10). Catalysed by oligo-1,6-glucosidase: LC40_0498.
- Uridine <=> Uracil. Uridine + H2O <=> Uracil + D-Ribose (R01080, EC 3.2.2.3, 3.2.2.8). Catalysed by pyrimidine-specific ribonucleoside hydrolase: LC40_0124.
- Uracil <=> Cytosine. Cytosine + H2O <=> Uracil + Ammonia (R00974, EC 3.5.4.1). Catalysed by cytosine/creatinine deaminase: LC40_0597.
- Cytidine <=> Cytosine. Cytidine + H2O <=> Cytosine + D-Ribose (R02137, EC 3.2.2.8). Catalysed by pyrimidine-specific ribonucleoside hydrolase: LC40_0124.
- dUTP <=> UTP. UTP + Formate <=> dUTP + CO2 + H2O (R11635, EC 1.1.98.6). Catalysed by ribonucleoside-triphosphate reductase (formate): LC40_0867.
- CTP <=> dCTP. CTP + Formate <=> dCTP + CO2 + H2O (R11636, EC 1.1.98.6). Catalysed by ribonucleoside-triphosphate reductase (formate): LC40_0867.
- D-Serine <=> Pyruvate. D-Serine <=> Pyruvate + Ammonia (R00221, EC 4.3.1.18). Catalysed by D-serine dehydratase: LC40_0503.
- L-Serine <=> 5,10-Methylenetetrahydromethanopterin. L-Serine + 5,6,7,8-Tetrahydromethanopterin <=> 5,10-Methylenetetrahydromethanopterin + Glycine + H2O (R09099, EC 2.1.2.1). Catalysed by glycine hydroxymethyltransferase: LC40_0305.
- Uroporphyrinogen I <=> Coproporphyrinogen I. Uroporphyrinogen I <=> Coproporphyrinogen I + 4 CO2 (R04972, EC 4.1.1.37). Catalysed by uroporphyrinogen decarboxylase: LC40_0537.
- Hydroxyproline <=> L-1-Pyrroline-3-hydroxy-5-carboxylate. Hydroxyproline + NAD+ <=> L-1-Pyrroline-3-hydroxy-5-carboxylate + NADH + H+ (R03291, EC 1.5.1.2). Catalysed by pyrroline-5-carboxylate reductase: LC40_0891.
- Hydroxyproline <=> L-1-Pyrroline-3-hydroxy-5-carboxylate. Hydroxyproline + NADP+ <=> L-1-Pyrroline-3-hydroxy-5-carboxylate + NADPH + H+ (R03293, EC 1.5.1.2). Catalysed by pyrroline-5-carboxylate reductase: LC40_0891.
- alpha-D-Ribose 1-phosphate <=> D-Ribose 5-phosphate (R01057, EC 5.4.2.2). Catalysed by phosphoglucomutase: LC40_0247.
- UMP <=> Uracil. UMP + Diphosphate <=> Uracil + 5-Phospho-alpha-D-ribose 1-diphosphate (R00966, EC 2.4.2.9). Catalysed by uracil phosphoribosyltransferase: LC40_0306.
- Thiamin diphosphate <=> Thiamin monophosphate. Thiamin diphosphate + H2O <=> Thiamin monophosphate + Orthophosphate (R00615, EC 3.6.1.-). Catalysed by ribosome biogenesis GTPase / thiamine phosphate phosphatase: LC40_0807.
- Menaquinone <=> Menaquinol. Menaquinone + H+ + NADH <=> Menaquinol + NAD+ (R02964, EC 1.6.5.2). Catalysed by NAD(P)H dehydrogenase (quinone): LC40_0723, LC40_1077.
- Links Ubiquinol and Ubiquinone. 2 Ubiquinol + Oxygen + 4 H+ <=> 2 Ubiquinone + 2 H2O + 4 H+ (R11325, EC 7.1.1.7). Catalysed by cytochrome bd ubiquinol oxidase subunit I: LC40_0197, ubiquinol; cytochrome bd ubiquinol oxidase subunit II: ubiquinol, LC40_0198.
- L-Homocysteine <=> L-Methionine. S-Methyl-L-methionine + L-Homocysteine <=> 2 L-Methionine (R11063, EC 2.1.1.10). Catalysed by homocysteine S-methyltransferase: LC40_0544.
- meso-2,6-Diaminoheptanedioate <=> UDP-N-acetylmuramoyl-L-alanyl-gamma-D-glutamyl-meso-2,6-diaminopimelate. ATP + UDP-N-acetylmuramoyl-L-alanyl-D-glutamate + meso-2,6-Diaminoheptanedioate <=> ADP + Orthophosphate + UDP-N-acetylmuramoyl-L-alanyl-gamma-D-glutamyl-meso-2,6-diaminopimelate (R02788, EC 6.3.2.13). Catalysed by UDP-N-acetylmuramoyl-L-alanyl-D-glutamate--2,6-diaminopimelate ligase: LC40_1162.
- UDP-N-acetylmuramoyl-L-alanyl-gamma-D-glutamyl-meso-2,6-diaminopimelate <=> UDP-N-acetylmuramoyl-L-alanyl-D-glutamyl-6-carboxy-L-lysyl-D-alanyl-D-alanine. ATP + UDP-N-acetylmuramoyl-L-alanyl-gamma-D-glutamyl-meso-2,6-diaminopimelate + D-Alanyl-D-alanine <=> ADP + Orthophosphate + UDP-N-acetylmuramoyl-L-alanyl-D-glutamyl-6-carboxy-L-lysyl-D-alanyl-D-alanine (R04617, EC 6.3.2.10). Catalysed by UDP-N-acetylmuramoyl-tripeptide--D-alanyl-D-alanine ligase: LC40_0150.
- UDP-N-acetylmuramoyl-L-alanyl-D-glutamyl-6-carboxy-L-lysyl-D-alanyl-D-alanine <=> Undecaprenyl-diphospho-N-acetylmuramoyl-L-alanyl-D-glutamyl-meso-2,6-diaminopimeloyl-D-alanyl-D-alanine. UDP-N-acetylmuramoyl-L-alanyl-D-glutamyl-6-carboxy-L-lysyl-D-alanyl-D-alanine + di-trans,poly-cis-Undecaprenyl phosphate <=> UMP + Undecaprenyl-diphospho-N-acetylmuramoyl-L-alanyl-D-glutamyl-meso-2,6-diaminopimeloyl-D-alanyl-D-alanine (R05630, EC 2.7.8.13). Catalysed by phospho-N-acetylmuramoyl-pentapeptide-transferase: LC40_0401.
- Sucrose <=> D-Glucose + D-Fructose. Sucrose + H2O <=> D-Fructose + D-Glucose (R00801, EC 3.2.1.10, 3.2.1.26). Catalysed by oligo-1,6-glucosidase: LC40_0498; beta-fructofuranosidase: LC40_1000.
- L-Arabinose <=> L-Ribulose (R01761, EC 5.3.1.4). Catalysed by L-arabinose isomerase: LC40_0980.
- O-Succinyl-L-homoserine <=> 2-Oxobutanoate. O-Succinyl-L-homoserine + H2O <=> 2-Oxobutanoate + Succinate + Ammonia (R00999, EC 2.5.1.48). Catalysed by cystathionine gamma-synthase: LC40_0536.
- O-Succinyl-L-homoserine <=> L-Homocysteine. O-Succinyl-L-homoserine + Hydrogen sulfide <=> L-Homocysteine + Succinate (R01288, EC 2.5.1.48). Catalysed by cystathionine gamma-synthase: LC40_0536.
- (Indol-3-yl)acetamide <=> Indole-3-acetate. (Indol-3-yl)acetamide + H2O <=> Indole-3-acetate + Ammonia (R03096, EC 3.5.1.4). Catalysed by amidase: LC40_0762.
- Nicotinate D-ribonucleotide <=> Nicotinate. Nicotinate D-ribonucleotide + Diphosphate + ADP + Orthophosphate <=> Nicotinate + 5-Phospho-alpha-D-ribose 1-diphosphate + ATP + H2O + H+ (R01724, EC 6.3.4.21). Catalysed by nicotinate phosphoribosyltransferase: LC40_0183, LC40_0890.
- NAD+ <=> NADP+. ATP + NAD+ <=> ADP + NADP+ (R00104, EC 2.7.1.23). Catalysed by NAD+ kinase: LC40_0395.
- dGDP <=> dGTP. dGTP + Pyruvate <=> dGDP + Phosphoenolpyruvate (R01858, EC 2.7.1.40). Catalysed by pyruvate kinase: LC40_0571.
- L-Alanine <=> D-Alanine (R00401, EC 5.1.1.1). Catalysed by alanine racemase: LC40_0152.
- L-Citrulline <=> L-Arginine. L-Arginine + H2O <=> L-Citrulline + Ammonia (R00552, EC 3.5.3.6). Catalysed by arginine deiminase: LC40_0216.
- 4-Guanidinobutanamide <=> 4-Guanidinobutanoate. 4-Guanidinobutanamide + H2O <=> 4-Guanidinobutanoate + Ammonia (R03180, EC 3.5.1.4). Catalysed by amidase: LC40_0762.
- Pyridoxamine phosphate <=> Pyridoxamine. ATP + Pyridoxamine <=> ADP + Pyridoxamine phosphate (R02493, EC 2.7.1.35). Catalysed by pyridoxine kinase: LC40_0613.
- 2-Dehydro-3-deoxy-D-gluconate <=> (4S)-4,6-Dihydroxy-2,5-dioxohexanoate. 2-Dehydro-3-deoxy-D-gluconate + NAD+ <=> (4S)-4,6-Dihydroxy-2,5-dioxohexanoate + NADH + H+ (R01542, EC 1.1.1.127). Catalysed by 2-dehydro-3-deoxy-D-gluconate 5-dehydrogenase: LC40_1123.
- O-Phospho-L-serine <=> L-Cysteine. O-Phospho-L-serine + Hydrogen sulfide <=> L-Cysteine + Orthophosphate (R07274, EC 2.5.1.47). Catalysed by cysteine synthase: LC40_0633.
- Biotin <=> Biotinyl-5'-AMP. ATP + Biotin <=> Diphosphate + Biotinyl-5'-AMP (R01074, EC 6.3.4.15). Catalysed by BirA family transcriptional regulator, biotin operon repressor / biotin---[acetyl-CoA-carboxylase] ligase: LC40_0228.
- Biotinyl-5'-AMP <=> Holo-[carboxylase]. Biotinyl-5'-AMP + Apo-[carboxylase] <=> AMP + Holo-[carboxylase] (R05145, EC 6.3.4.15). Catalysed by BirA family transcriptional regulator, biotin operon repressor / biotin---[acetyl-CoA-carboxylase] ligase: LC40_0228.
- Allantoate <=> (S)-Ureidoglycine. Allantoate + H2O <=> (S)-Ureidoglycine + Ammonia + CO2 (R02423, EC 3.5.3.9). Catalysed by allantoate deiminase: LC40_0122.
- (S)-Ureidoglycolate <=> Oxalureate. (S)-Ureidoglycolate + NAD+ <=> Oxalureate + NADH + H+ (R02935, EC 1.1.1.350). Catalysed by ureidoglycolate dehydrogenase (NAD+): LC40_0123.
- (S)-Ureidoglycolate <=> Oxalureate. (S)-Ureidoglycolate + NADP+ <=> Oxalureate + NADPH + H+ (R02936, EC 1.1.1.154). Catalysed by ureidoglycolate dehydrogenase (NAD+): LC40_0123.
- (S)-Ureidoglycine <=> Glycine. (S)-Ureidoglycine + Glyoxylate <=> Glycine + Oxalureate (R10908, EC 2.6.1.112). Catalysed by (S)-ureidoglycine---glyoxylate transaminase: LC40_0120.
- 2-Hydroxyhepta-2,4-dienedioate <=> 2,4-Dihydroxyhept-2-enedioate. 2-Hydroxyhepta-2,4-dienedioate + H2O <=> 2,4-Dihydroxyhept-2-enedioate (R06897, EC 4.2.1.-). Catalysed by 2-oxo-hept-3-ene-1,7-dioate hydratase: LC40_0174.
- 2-Oxohept-3-enedioate <=> 2,4-Dihydroxyhept-2-enedioate. 2-Oxohept-3-enedioate + H2O <=> 2,4-Dihydroxyhept-2-enedioate (R04132, EC 4.2.1.-). Catalysed by 2-oxo-hept-3-ene-1,7-dioate hydratase: LC40_0174.
- 5-Oxoproline <=> L-Glutamate. ATP + 5-Oxoproline + 2 H2O <=> ADP + Orthophosphate + L-Glutamate (R00251, EC 3.5.2.9). Catalysed by 5-oxoprolinase (ATP-hydrolysing) subunit A: LC40_1019.
- Propanoate <=> Propanoyl phosphate. ATP + Propanoate <=> ADP + Propanoyl phosphate (R01353, EC 2.7.2.1). Catalysed by acetate kinase: LC40_0370.
- Glycerone <=> Glycerol. Glycerol + NAD+ <=> Glycerone + NADH + H+ (R01034, EC 1.1.1.6). Catalysed by glycerol dehydrogenase: LC40_0436.
- 3,4-Dihydroxymandelaldehyde <=> 3,4-Dihydroxyphenylethyleneglycol. 3,4-Dihydroxyphenylethyleneglycol + NAD+ <=> 3,4-Dihydroxymandelaldehyde + NADH + H+ (R04880, EC 1.1.1.1). Catalysed by acetaldehyde dehydrogenase / alcohol dehydrogenase: LC40_0201; alcohol dehydrogenase, propanol-preferring: LC40_0964, LC40_0999.
- Creatinine <=> N-Methylhydantoin. Creatinine + H2O <=> N-Methylhydantoin + Ammonia (R02922, EC 3.5.4.21). Catalysed by cytosine/creatinine deaminase: LC40_0597.
- 3'-Phosphoadenylyl sulfate <=> Adenylyl sulfate. 3'-Phosphoadenylyl sulfate + H2O <=> Adenylyl sulfate + Orthophosphate (R00508, EC 3.1.3.7). Catalysed by bifunctional oligoribonuclease and PAP phosphatase NrnA: LC40_0351.
- Galactitol <=> Galactitol 1-phosphate. Galactitol + Protein N(pi)-phospho-L-histidine <=> Galactitol 1-phosphate + Protein histidine (R05570, EC 2.7.1.200). Catalysed by galactitol PTS system EIIC component: LC40_1109.
- D-Galactose <=> D-Tagatose (R13545, EC 5.3.1.4). Catalysed by L-arabinose isomerase: LC40_0980.
- Lactose <=> alpha-D-Glucose + D-Galactose. Lactose + H2O <=> alpha-D-Glucose + D-Galactose (R01678, EC 3.2.1.23). Catalysed by beta-galactosidase: LC40_0186, LC40_0187.
- Raffinose <=> Sucrose. Raffinose + H2O <=> D-Galactose + Sucrose (R01103, EC 3.2.1.22). Catalysed by alpha-galactosidase: LC40_1129.
- Raffinose <=> Melibiose. Raffinose + H2O <=> Melibiose + D-Fructose (R02410, EC 3.2.1.26). Catalysed by beta-fructofuranosidase: LC40_1000.
- Melibiose <=> D-Glucose. Melibiose + H2O <=> D-Galactose + D-Glucose (R01101, EC 3.2.1.22). Catalysed by alpha-galactosidase: LC40_1129.
- Stachyose <=> D-Gal alpha 1->6D-Gal alpha 1->6D-Glucose. Stachyose + H2O <=> D-Gal alpha 1->6D-Gal alpha 1->6D-Glucose + D-Fructose (R03635, EC 3.2.1.26). Catalysed by beta-fructofuranosidase: LC40_1000.
- D-Gal alpha 1->6D-Gal alpha 1->6D-Glucose <=> D-Galactose. D-Gal alpha 1->6D-Gal alpha 1->6D-Glucose + H2O <=> D-Galactose + Melibiose (R05549, EC 3.2.1.22). Catalysed by alpha-galactosidase: LC40_1129.
- Raffinose <=> Stachyose. Stachyose + H2O <=> Raffinose + D-Galactose (R03634, EC 3.2.1.22). Catalysed by alpha-galactosidase: LC40_1129.
- sn-Glycerol 3-phosphate <=> Glycerone phosphate. sn-Glycerol 3-phosphate + NAD+ <=> Glycerone phosphate + NADH + H+ (R00842, EC 1.1.1.94). Catalysed by glycerol-3-phosphate dehydrogenase (NAD(P)+): LC40_0236.
- sn-Glycerol 3-phosphate <=> Glycerone phosphate. sn-Glycerol 3-phosphate + NADP+ <=> Glycerone phosphate + NADPH + H+ (R00844, EC 1.1.1.94). Catalysed by glycerol-3-phosphate dehydrogenase (NAD(P)+): LC40_0236.
- sn-Glycerol 3-phosphate <=> Glycerol. ATP + Glycerol <=> ADP + sn-Glycerol 3-phosphate (R00847, EC 2.7.1.30). Catalysed by glycerol kinase: LC40_0728.
- 1,2-Diacyl-sn-glycerol <=> Phosphatidate. ATP + 1,2-Diacyl-sn-glycerol <=> ADP + Phosphatidate (R02240, EC 2.7.1.107). Catalysed by diacylglycerol kinase (ATP): LC40_0943.
- Diglucosyldiacylglycerol <=> Glycerophosphoglycoglycerolipid. Phosphatidylglycerol + Diglucosyldiacylglycerol <=> 1,2-Diacyl-sn-glycerol + Glycerophosphoglycoglycerolipid (R05081, EC 2.7.8.20). Catalysed by lipoteichoic acid synthase: LC40_1044, LC40_1079.
- 1,2-Diacyl-sn-glycerol <=> 1,2-Diacyl-3-alpha-D-glucosyl-sn-glycerol. UDP-glucose + 1,2-Diacyl-sn-glycerol <=> UDP + 1,2-Diacyl-3-alpha-D-glucosyl-sn-glycerol (R10850, EC 2.4.1.337). Catalysed by 1,2-diacylglycerol 3-alpha-glucosyltransferase: LC40_0885.
- alpha-Kojibiosyldiacylglycerol <=> Glycerophosphoglycoglycerolipid. Phosphatidylglycerol + alpha-Kojibiosyldiacylglycerol <=> 1,2-Diacyl-sn-glycerol + Glycerophosphoglycoglycerolipid (R10849, EC 2.7.8.20). Catalysed by lipoteichoic acid synthase: LC40_1044, LC40_1079.
- Lactosylceramide <=> Globotriaosylceramide. H2O + Globotriaosylceramide <=> D-Galactose + Lactosylceramide (R05961, EC 3.2.1.22). Catalysed by alpha-galactosidase: LC40_1129.
- Cardiolipin <=> Phosphatidylglycerol. 2 Phosphatidylglycerol <=> Cardiolipin + Glycerol (R07390, EC 2.7.8.-). Catalysed by cardiolipin synthase A/B: LC40_0024, LC40_0299.
- D-Glucose 6-phosphate <=> D-Glucose. ATP + D-Glucose <=> ADP + D-Glucose 6-phosphate (R00299, EC 2.7.1.2). Catalysed by glucokinase: LC40_0825.
- D-Glucose 6-phosphate <=> D-Fructose 6-phosphate (R00771, EC 5.3.1.9). Catalysed by glucose-6-phosphate isomerase: LC40_0290, LC40_1069.
- Lactosylceramide <=> Glucosylceramide. Lactosylceramide + H2O <=> Glucosylceramide + D-Galactose (R03355, EC 3.2.1.23). Catalysed by beta-galactosidase: LC40_0186, LC40_0187.
- Cys-Gly <=> Glycine + L-Cysteine. Cys-Gly + H2O <=> L-Cysteine + Glycine (R00899, EC 3.4.11.2). Catalysed by aminopeptidase N: LC40_0125.
- R-S-Cysteinylglycine <=> S-Substituted L-cysteine. R-S-Cysteinylglycine + H2O <=> S-Substituted L-cysteine + Glycine (R04951, EC 3.4.11.2). Catalysed by aminopeptidase N: LC40_0125.
- Glutathione disulfide <=> Glutathione. 2 Glutathione + NADP+ <=> Glutathione disulfide + NADPH + H+ (R00115, EC 1.8.1.7). Catalysed by glutathione reductase (NADPH): LC40_1022.
- Peptide <=> L-Proline. Peptide + H2O <=> L-Proline + Peptide (R00135, EC 3.4.11.5). Catalysed by proline iminopeptidase: LC40_1058.
- L-Asparagine <=> L-Aspartate. ATP + L-Aspartate + Ammonia <=> AMP + Diphosphate + L-Asparagine (R00483, EC 6.3.1.1). Catalysed by aspartate--ammonia ligase: LC40_1015.
- L-Asparagine <=> L-Aspartate. ATP + L-Aspartate + L-Glutamine + H2O <=> AMP + Diphosphate + L-Asparagine + L-Glutamate (R00578, EC 6.3.5.4). Catalysed by asparagine synthase (glutamine-hydrolysing): LC40_0438, LC40_1164.
- ITP <=> IDP. ATP + IDP <=> ADP + ITP (R00722, EC 2.7.4.6). Catalysed by nucleoside-diphosphate kinase: LC40_0659.
- Ethanol <=> Acetaldehyde. Ethanol + NAD+ <=> Acetaldehyde + NADH + H+ (R00754, EC 1.1.1.1). Catalysed by acetaldehyde dehydrogenase / alcohol dehydrogenase: LC40_0201; alcohol dehydrogenase, propanol-preferring: LC40_0964, LC40_0999.
- D-Ribose <=> D-Ribose 5-phosphate. ATP + D-Ribose <=> ADP + D-Ribose 5-phosphate (R01051, EC 2.7.1.15). Catalysed by ribokinase: LC40_1072, LC40_1105.
- Butanal <=> Butanoyl-CoA. Butanal + CoA + NAD+ <=> Butanoyl-CoA + NADH + H+ (R01172, EC 1.2.1.10). Catalysed by acetaldehyde dehydrogenase / alcohol dehydrogenase: LC40_0201.
- 2-Oxosuccinamate <=> Oxaloacetate. 2-Oxosuccinamate + H2O <=> Oxaloacetate + Ammonia (R00348, EC 3.5.1.3). Catalysed by omega-amidase: LC40_0238.
- Acyl-[acyl-carrier protein] <=> trans-2,3-Dehydroacyl-[acyl-carrier protein]. Acyl-[acyl-carrier protein] + NADP+ <=> trans-2,3-Dehydroacyl-[acyl-carrier protein] + NADPH + H+ (R01404, EC 1.3.1.10). Catalysed by enoyl-[acyl-carrier protein] reductase I: LC40_0227.
- 5-Methylcytosine <=> Thymine. 5-Methylcytosine + H2O <=> Thymine + Ammonia (R01411, EC 3.5.4.1). Catalysed by cytosine/creatinine deaminase: LC40_0597.
- 1,4-beta-D-Xylan <=> D-Xylose. D-Xylose + 1,4-beta-D-Xylan <=> 1,4-beta-D-Xylan + H2O (R01433, EC 3.2.1.37). Catalysed by xylan 1,4-beta-xylosidase: LC40_0286.
- D-Xylose <=> D-Xylulose (R01432, EC 5.3.1.5). Catalysed by xylose isomerase: LC40_0284.
- O-Acetyl-L-homoserine <=> L-Homoserine. Acetyl-CoA + L-Homoserine <=> CoA + O-Acetyl-L-homoserine (R01776, EC 2.3.1.31). Catalysed by homoserine O-succinyltransferase/O-acetyltransferase: LC40_0542.
- O-Acetyl-L-homoserine <=> L-Homocysteine. O-Acetyl-L-homoserine + Thiosulfate + Thioredoxin + H+ <=> L-Homocysteine + Sulfite + Thioredoxin disulfide + Acetate (R02026). Catalysed by cystathionine gamma-synthase: LC40_0536.
- (S)-Lactaldehyde <=> Methylglyoxal. (S)-Lactaldehyde + NAD+ <=> Methylglyoxal + NADH + H+ (R10715, EC 1.1.1.6). Catalysed by glycerol dehydrogenase: LC40_0436.
- Propane-1-ol <=> Propanal. Propane-1-ol + NAD+ <=> Propanal + NADH + H+ (R02377, EC 1.1.1.202). Catalysed by 1,3-propanediol dehydrogenase: LC40_0501.
- beta-D-Fructose 6-phosphate <=> alpha-D-Glucose 6-phosphate. alpha-D-Glucose 6-phosphate <=> beta-D-Fructose 6-phosphate (R02740, EC 5.3.1.9). Catalysed by glucose-6-phosphate isomerase: LC40_0290, LC40_1069.
- 2-Deoxy-D-ribose 5-phosphate <=> Deoxyribose. 2-Deoxy-D-ribose 5-phosphate + ADP <=> Deoxyribose + ATP (R02750, EC 2.7.1.15, 2.7.1.229). Catalysed by ribokinase: LC40_1072, LC40_1105; deoxyribokinase: LC40_1108.
- 3-Oxoacyl-[acyl-carrier protein] <=> (3R)-3-Hydroxyacyl-[acyl-carrier protein]. (3R)-3-Hydroxyacyl-[acyl-carrier protein] + NADP+ <=> 3-Oxoacyl-[acyl-carrier protein] + NADPH + H+ (R02767, EC 1.1.1.100). Catalysed by 3-oxoacyl-[acyl-carrier protein] reductase: LC40_0223.
- (3R)-3-Hydroxyacyl-[acyl-carrier protein] <=> trans-2,3-Dehydroacyl-[acyl-carrier protein]. (3R)-3-Hydroxyacyl-[acyl-carrier protein] <=> trans-2,3-Dehydroacyl-[acyl-carrier protein] + H2O (R10208, EC 4.2.1.59). Catalysed by 3-hydroxyacyl-[acyl-carrier-protein] dehydratase: LC40_0221.
- UDP-N-acetylmuramoyl-L-alanine <=> UDP-N-acetylmuramoyl-L-alanyl-D-glutamate. ATP + UDP-N-acetylmuramoyl-L-alanine + D-Glutamate <=> ADP + Orthophosphate + UDP-N-acetylmuramoyl-L-alanyl-D-glutamate (R02783, EC 6.3.2.9). Catalysed by UDP-N-acetylmuramoylalanine--D-glutamate ligase: LC40_0402.
- UDP-N-acetylmuramoyl-L-alanyl-gamma-D-glutamyl-L-lysine <=> UDPMurNAc(oyl-L-Ala-D-gamma-Glu-L-Lys-D-Ala-D-Ala). ATP + UDP-N-acetylmuramoyl-L-alanyl-gamma-D-glutamyl-L-lysine + D-Alanyl-D-alanine <=> ADP + Orthophosphate + UDPMurNAc(oyl-L-Ala-D-gamma-Glu-L-Lys-D-Ala-D-Ala) (R04573, EC 6.3.2.10). Catalysed by UDP-N-acetylmuramoyl-tripeptide--D-alanyl-D-alanine ligase: LC40_0150.
- UDPMurNAc(oyl-L-Ala-D-gamma-Glu-L-Lys-D-Ala-D-Ala) <=> MurAc(oyl-L-Ala-D-gamma-Glu-L-Lys-D-Ala-D-Ala)-diphospho-undecaprenol. UDPMurNAc(oyl-L-Ala-D-gamma-Glu-L-Lys-D-Ala-D-Ala) + di-trans,poly-cis-Undecaprenyl phosphate <=> UMP + MurAc(oyl-L-Ala-D-gamma-Glu-L-Lys-D-Ala-D-Ala)-diphospho-undecaprenol (R05629, EC 2.7.8.13). Catalysed by phospho-N-acetylmuramoyl-pentapeptide-transferase: LC40_0401.
- Undecaprenyl-diphospho-N-acetylmuramoyl-(N-acetylglucosamine)-L-alanyl-gamma-D-glutamyl-L-lysyl-D-alanyl-D-alanine <=> Undecaprenyl-diphospho-N-acetylmuramoyl-(N-acetylglucosamine)-L-alanyl-D-isoglutaminyl-L-lysyl-D-alanyl-D-alanine. ATP + Undecaprenyl-diphospho-N-acetylmuramoyl-(N-acetylglucosamine)-L-alanyl-gamma-D-glutamyl-L-lysyl-D-alanyl-D-alanine + Ammonia <=> ADP + Orthophosphate + Undecaprenyl-diphospho-N-acetylmuramoyl-(N-acetylglucosamine)-L-alanyl-D-isoglutaminyl-L-lysyl-D-alanyl-D-alanine (R05030, EC 6.3.5.13). Catalysed by lipid II isoglutaminyl synthase (glutamine-hydrolysing): LC40_0300; lipid II isoglutaminyl synthase (glutamine-hydrolysing): LC40_0301.
- Pantetheine <=> Pantetheine 4'-phosphate. ATP + Pantetheine <=> ADP + Pantetheine 4'-phosphate (R02971, EC 2.7.1.33). Catalysed by type I pantothenate kinase: LC40_1043.
- 3-Mercaptolactate <=> Mercaptopyruvate. 3-Mercaptolactate + NAD+ <=> Mercaptopyruvate + NADH + H+ (R03104, EC 1.1.1.27). Catalysed by L-lactate dehydrogenase: LC40_0173, LC40_0246, LC40_0410, LC40_0532, LC40_0923.
- UDP-N-acetylmuramoyl-L-alanine <=> UDP-N-acetylmuramate. ATP + UDP-N-acetylmuramate + L-Alanine <=> ADP + Orthophosphate + UDP-N-acetylmuramoyl-L-alanine (R03193, EC 6.3.2.8). Catalysed by UDP-N-acetylmuramate--alanine ligase: LC40_0842.
- O-Acetyl-L-homoserine <=> L-Cystathionine. O-Acetyl-L-homoserine + L-Cysteine <=> L-Cystathionine + Acetate (R03217, EC 2.5.1.48). Catalysed by cystathionine gamma-synthase: LC40_0536.
- Carbamate <=> Carbamoyl phosphate. ATP + Carbamate <=> ADP + Carbamoyl phosphate (R01395, EC 2.7.2.2, 6.3.5.5). Catalysed by carbamate kinase: LC40_0215; carbamoyl-phosphate synthase large subunit: LC40_0492; carbamoyl-phosphate synthase small subunit: LC40_0491, LC40_0757.
- L-Selenocysteine <=> L-Alanine + Hydrogen selenide. L-Selenocysteine + Reduced acceptor <=> Hydrogen selenide + L-Alanine + Acceptor (R03599, EC 4.4.1.16). Catalysed by cysteine desulfurase / selenocysteine lyase: LC40_0708.
- Phylloquinone <=> Phylloquinol. Phylloquinone + NADH + H+ <=> Phylloquinol + NAD+ (R03816, EC 1.6.5.2). Catalysed by NAD(P)H dehydrogenase (quinone): LC40_0723, LC40_1077.
- Glutaminyl-tRNA <=> L-Glutamyl-tRNA(Gln). Glutaminyl-tRNA + L-Glutamate + Orthophosphate + ADP <=> L-Glutamyl-tRNA(Gln) + L-Glutamine + ATP + H2O (R03905, EC 6.3.5.7). Catalysed by aspartyl-tRNA(Asn)/glutamyl-tRNA(Gln) amidotransferase subunit A: LC40_0945; aspartyl-tRNA(Asn)/glutamyl-tRNA(Gln) amidotransferase subunit B: LC40_0944.
- L-Glutamyl-tRNA(Gln) <=> L-Glutamate. ATP + L-Glutamate + tRNA(Gln) <=> AMP + Diphosphate + L-Glutamyl-tRNA(Gln) (R03651, EC 6.1.1.24). Catalysed by nondiscriminating glutamyl-tRNA synthetase: LC40_0194.
- alpha-D-Galactosyl-(1->4)-beta-D-galactosyl-(1->4)-beta-D-glucosyl-(1<->1)-ceramide <=> Lactosylceramide. alpha-D-Galactosyl-(1->4)-beta-D-galactosyl-(1->4)-beta-D-glucosyl-(1<->1)-ceramide + H2O <=> D-Galactose + Lactosylceramide (R03618, EC 3.2.1.22). Catalysed by alpha-galactosidase: LC40_1129.
- 4-Hydroxyphenylethanol <=> 4-Hydroxyphenylacetaldehyde. 4-Hydroxyphenylethanol + NAD+ <=> 4-Hydroxyphenylacetaldehyde + NADH + H+ (R04304, EC 1.1.1.90). Catalysed by aryl-alcohol dehydrogenase: LC40_0525.
- L-Selenocysteine <=> L-Selenocystathionine. O-Phosphorylhomoserine + L-Selenocysteine <=> L-Selenocystathionine + Orthophosphate (R04944, EC 2.5.1.48). Catalysed by cystathionine gamma-synthase: LC40_0536.
- L-Selenocystathionine <=> Selenohomocysteine. L-Selenocystathionine + H2O <=> Selenohomocysteine + Ammonia + Pyruvate (R04941, EC 4.4.1.13). Catalysed by cysteine-S-conjugate beta-lyase: LC40_0535, LC40_0632; cysteine-S-conjugate beta-lyase: LC40_0617.
- L-Selenomethionine <=> Selenomethionyl-tRNA(Met). ATP + L-Selenomethionine + tRNA(Met) <=> AMP + Diphosphate + Selenomethionyl-tRNA(Met) (R04773, EC 6.1.1.10). Catalysed by methionyl-tRNA synthetase: LC40_0136.
- L-Selenocysteine <=> L-Selenocystathionine. O-Succinyl-L-homoserine + L-Selenocysteine <=> L-Selenocystathionine + Succinate (R04946, EC 2.5.1.48). Catalysed by cystathionine gamma-synthase: LC40_0536.
- trans-3-Chloroallyl aldehyde <=> trans-3-Chloro-2-propene-1-ol. trans-3-Chloro-2-propene-1-ol + NAD+ <=> trans-3-Chloroallyl aldehyde + NADH + H+ (R05233, EC 1.1.1.1). Catalysed by acetaldehyde dehydrogenase / alcohol dehydrogenase: LC40_0201; alcohol dehydrogenase, propanol-preferring: LC40_0964, LC40_0999.
- cis-3-Chloroallyl aldehyde <=> cis-3-Chloro-2-propene-1-ol. cis-3-Chloro-2-propene-1-ol + NAD+ <=> cis-3-Chloroallyl aldehyde + NADH + H+ (R05234, EC 1.1.1.1). Catalysed by acetaldehyde dehydrogenase / alcohol dehydrogenase: LC40_0201; alcohol dehydrogenase, propanol-preferring: LC40_0964, LC40_0999.
- (R)-Lipoate <=> Lipoyl-AMP. ATP + (R)-Lipoate <=> Diphosphate + Lipoyl-AMP (R07770, EC 6.3.1.20). Catalysed by lipoate---protein ligase: LC40_0546, LC40_0739, LC40_1086.
- Propan-2-ol <=> Acetone. Acetone + NADPH + H+ <=> Propan-2-ol + NADP+ (R01550, EC 1.1.1.80). Catalysed by isopropanol dehydrogenase (NADP+): LC40_0631, LC40_0864.
- Propane-1,2-diol <=> Hydroxyacetone. Propane-1,2-diol + NAD+ <=> Hydroxyacetone + NADH + H+ (R10717, EC 1.1.1.6). Catalysed by glycerol dehydrogenase: LC40_0436.
- (S)-2-Aminobutanoate <=> 2-Oxobutanoate. (S)-2-Aminobutanoate + 2-Oxoglutarate <=> 2-Oxobutanoate + L-Glutamate (R10991, EC 2.6.1.42). Catalysed by branched-chain amino acid aminotransferase: LC40_0245.
- (S)-2-Aminobutanoate <=> gamma-L-Glutamyl-L-2-aminobutyrate. ATP + L-Glutamate + (S)-2-Aminobutanoate <=> ADP + Orthophosphate + gamma-L-Glutamyl-L-2-aminobutyrate (R10993, EC 6.3.2.2). Catalysed by glutamate---cysteine ligase: LC40_0421, LC40_0664, LC40_0686, LC40_0924.
- (R)-Lipoate <=> Enzyme N6-(lipoyl)lysine. ATP + (R)-Lipoate + [Lipoyl-carrier protein]-L-lysine <=> Protein N6-(lipoyl)lysine + AMP + Diphosphate (R11143, EC 6.3.1.20). Catalysed by lipoate---protein ligase: LC40_0546, LC40_0739, LC40_1086.
- Isomaltose <=> D-Glucose. Isomaltose + H2O <=> alpha-D-Glucose + D-Glucose (R01718, EC 3.2.1.10). Catalysed by oligo-1,6-glucosidase: LC40_0498.
- (R)-Lipoate <=> Lipoylprotein. ATP + (R)-Lipoate + Glycine cleavage system H <=> Lipoylprotein + AMP + Diphosphate (R12433, EC 6.3.1.20). Catalysed by lipoate---protein ligase: LC40_0546, LC40_0739, LC40_1086.
- Dihydrolipoate <=> Dihydrolipoyl-AMP. ATP + Dihydrolipoate <=> Dihydrolipoyl-AMP + Diphosphate (R12434). Catalysed by lipoate---protein ligase: LC40_0546, LC40_0739, LC40_1086.
- Acyl-[acyl-carrier protein] + Malonyl-[acyl-carrier protein] <=> 3-Oxoacyl-[acyl-carrier protein] + CO2 + Acyl-carrier protein (R02768, EC 2.3.1.179). Catalysed by 3-oxoacyl-[acyl-carrier-protein] synthase II: LC40_0224.

[Other genes on the map]
- LC40_0310: ATP synthase subunit alpha [K02111; EC 7.1.2.2, 7.2.2.1]
- LC40_0312: ATP synthase F1, beta subunit [K02112; EC 7.1.2.2, 7.2.2.1]
- LC40_0311: ATP synthase F1, gamma subunit [K02115]
- LC40_0910: UDP-D-galactose:(Glucosyl)lipopolysaccharide-1,6-D-galactosyltransferase [K02840; EC 2.4.1.-]
- LC40_0702: NADH dehydrogenase [K03885; EC 1.6.5.9]
- LC40_0765: Penicillin binding protein 1A [K05366; EC 2.4.99.28, 3.4.16.4]
- LC40_0083: Serine family D-Ala-D-Ala carboxypeptidase [K07258; EC 3.4.16.4]
- LC40_1006: D-alanyl-D-alanine carboxypeptidase [K07258; EC 3.4.16.4]
- LC40_0400: Penicillin-binding protein 1 [K08724]
- LC40_0239: LL-diaminopimelate aminotransferase [K08969; EC 2.6.1.117]
- LC40_0849: Penicillin binding protein [K12555; EC 2.4.99.28, 3.4.16.4]
- LC40_0826: Penicillin binding protein [K21465]

This pathway is Metabolic pathways - Limosilactobacillus fermentum CECT 5716.
KEGG pathway lfr01100

[Modules complete in this genome]
- Cysteine biosynthesis, serine => cysteine (M00021)
- Pyrimidine ribonucleotide biosynthesis, UMP => UDP/UTP,CDP/CTP (M00052)
- Deoxyribonucleotide biosynthesis, ADP/GDP/CDP/UDP => dATP/dGTP/dCTP/dUTP (M00053)
- C1-unit interconversion, prokaryotes (M00140)
- PRPP biosynthesis, ribose-5P => PRPP (M00005)
- Pentose phosphate pathway, oxidative phase, glucose-6P => ribulose-5P (M00006)
- Threonine biosynthesis, aspartate => homoserine => threonine (M00018)
- UDP-Glc biosynthesis, Glc => UDP-Glc (M00549)
- Galactose degradation, Leloir pathway, galactose => alpha-D-glucose-1P (M00632)
- UDP-Gal biosynthesis, Gal => UDP-Gal (M00554)
- Phosphate acetyltransferase-acetate kinase pathway, acetyl-CoA => acetate (M00579)
- Fatty acid biosynthesis, elongation (M00083)
- Pyruvate oxidation, pyruvate => acetyl-CoA (M00307)
- Arginine biosynthesis, ornithine => arginine (M00844)
- UDP-GlcNAc biosynthesis, prokaryotes, Fru-6P => UDP-GlcNAc (M00909)
- UDP-MurNAc biosynthesis, Fru-6P => UDP-MurNAc (M00995)

[Related pathways]
- Glycolysis / Gluconeogenesis; Citrate cycle (TCA cycle); Pentose phosphate pathway; Pentose and glucuronate interconversions; Fructose and mannose metabolism; Galactose metabolism; Fatty acid biosynthesis; Fatty acid degradation; Ubiquinone and other terpenoid-quinone biosynthesis; Oxidative phosphorylation; Arginine biosynthesis; Purine metabolism; Pyrimidine metabolism; Alanine, aspartate and glutamate metabolism; Glycine, serine and threonine metabolism; Monobactam biosynthesis; Cysteine and methionine metabolism; Valine, leucine and isoleucine degradation; Valine, leucine and isoleucine biosynthesis; Lysine biosynthesis; Lysine degradation; Penicillin and cephalosporin biosynthesis; Arginine and proline metabolism; Histidine metabolism; Tyrosine metabolism; Phenylalanine metabolism; Benzoate degradation; Tryptophan metabolism; Phenylalanine, tyrosine and tryptophan biosynthesis; Novobiocin biosynthesis; Taurine and hypotaurine metabolism; Selenocompound metabolism; Cyanoamino acid metabolism; D-Amino acid metabolism; Glutathione metabolism; Starch and sucrose metabolism; Other glycan degradation; Amino sugar and nucleotide sugar metabolism; Streptomycin biosynthesis; Polyketide sugar unit biosynthesis; Acarbose and validamycin biosynthesis; O-Antigen nucleotide sugar biosynthesis; Peptidoglycan biosynthesis; Teichoic acid biosynthesis; Glycerolipid metabolism; Glycerophospholipid metabolism; Sphingolipid metabolism; Pyruvate metabolism; Xylene degradation; Chloroalkane and chloroalkene degradation; Naphthalene degradation; Glyoxylate and dicarboxylate metabolism; Propanoate metabolism; Styrene degradation; Butanoate metabolism; C5-Branched dibasic acid metabolism; One carbon pool by folate; Methane metabolism; Carbon fixation by Calvin cycle; Other carbon fixation pathways; Thiamine metabolism; Riboflavin metabolism; Vitamin B6 metabolism; Nicotinate and nicotinamide metabolism; Pantothenate and CoA biosynthesis; Biotin metabolism; Lipoic acid metabolism; Folate biosynthesis; Porphyrin metabolism; Terpenoid backbone biosynthesis; Nitrogen metabolism; Sulfur metabolism
